Glycerolipid metabolism in Halorhodospira halophila (strain DSM 244 / SL1)
Subsystem of Path2Models BMID000000141905, a genome-scale metabolic model of Halorhodospira halophila (strain DSM 244 / SL1). It holds 4 reactions and 8 genes.
The model assigns no subsystems; reactions are grouped by the KEGG pathway of their KEGG reaction, so a group may be only a fragment of its pathway. Arrows are two-way because the pipeline did not curate directions.

- a 1,2-diacylglycerol-3-phosphate + CoA <=> 1-acyl-sn-glycerol 3-phosphate + acyl-CoA in the intracellular. acyl-CoA:1-acyl-sn-glycerol-3-phosphate 2-O-acyltransferase (EC 2.3.1.51), encoded by Hhal_1223 or Hhal_2037 or MetaCyc_GI3I_1260_MONOMER.
- CoA + 1-acyl-sn-glycerol 3-phosphate <=> acyl-CoA + sn-glycerol 3-phosphate(2-) in the intracellular. acyl-CoA:sn-glycerol-3-phosphate 1-O-acyltransferase (EC 2.3.1.15), encoded by Hhal_1236 or Hhal_2329 or MetaCyc_GI3I_1273_MONOMER.
- H(+) + sn-glycerol 3-phosphate(2-) + ADP <=> ATP + alditol in the intracellular. ATP:glycerol 3-phosphotransferase (EC 2.7.1.30), encoded by Hhal_0078 or MetaCyc_GI3I_80_MONOMER.
- H2O + sn-glycerol 3-phosphate(2-) <=> alditol + phosphate in the intracellular. sn-glycerol-3-phosphate phosphohydrolase (EC 3.1.3.21), encoded by Hhal_0078.

Genes: Hhal_1223, Hhal_2037, MetaCyc_GI3I_1260_MONOMER, Hhal_1236, Hhal_2329, MetaCyc_GI3I_1273_MONOMER, Hhal_0078, MetaCyc_GI3I_80_MONOMER